Cardiolipin Biosynthesis CL(i-14:0/i-17:0/i-13:0/a-15:0)[rac] (PW477265)

Organism: Homo sapiens
Category: Metabolic

Description:
Cardiolipin (CL) is an important component of the inner mitochondrial membrane where it constitutes about 20% of the total lipid composition. It is essential for the optimal function of numerous enzymes that are involved in mitochondrial energy metabolism (Wikipedia). Cardiolipin biosynthesis occurs mainly in the mitochondria, but there also exists an alternative synthesis route for CDP-diacylglycerol that takes place in the endoplasmic reticulum. This second route may supplement this pathway. All membrane-localized enzymes are coloured dark green in the image. First, dihydroxyacetone phosphate (or glycerone phosphate) from glycolysis is used by the cytosolic enzyme glycerol-3-phosphate dehydrogenase [NAD(+)] to synthesize sn-glycerol 3-phosphate. Second, the mitochondrial outer membrane enzyme glycerol-3-phosphate acyltransferase esterifies an acyl-group to the sn-1 position of sn-glycerol 3-phosphate to form 1-acyl-sn-glycerol 3-phosphate (lysophosphatidic acid or LPA). Third, the enzyme 1-acyl-sn-glycerol-3-phosphate acyltransferase converts LPA into phosphatidic acid (PA or 1,2-diacyl-sn-glycerol 3-phosphate) by esterifying an acyl-group to the sn-2 position of the glycerol backbone. PA is then transferred to the inner mitochondrial membrane to continue cardiolipin synthesis. Fourth, magnesium-dependent phosphatidate cytidylyltransferase catalyzes the conversion of PA into CDP-diacylglycerol. Fifth, CDP-diacylglycerol--glycerol-3-phosphate 3-phosphatidyltransferase synthesizes phosphatidylglycerophosphate (PGP). Sixth, phosphatidylglycerophosphatase and protein-tyrosine phosphatase dephosphorylates PGP to form phosphatidylglycerol (PG). Last, cardiolipin synthase catalyzes the synthesis of cardiolipin by transferring a phosphatidyl group from a second CDP-diacylglycerol to PG. It requires a divalent metal cation cofactor.

Proteins:
Glycerol-3-phosphate dehydrogenase [NAD(+)], cytoplasmic (GPD1, P21695); 1-Acyl-sn-glycerol-3-phosphate acyltransferase epsilon (AGPAT5, Q9NUQ2); Phosphatidate cytidylyltransferase 2 (CDS2, O95674); CDP-diacylglycerol--glycerol-3-phosphate 3-phosphatidyltransferase, mitochondrial (PGS1, Q32NB8); Phosphatidylglycerophosphatase and protein-tyrosine phosphatase 1 (PTPMT1, Q8WUK0); Cardiolipin synthase (CRLS1, Q9UJA2); Glycerol-3-phosphate acyltransferase

Genes in the diagram:
GPAM

Metabolites:
CDP-DG(i-13:0/a-15:0); CDP-DG(i-14:0/i-17:0); Coenzyme A; Cytidine monophosphate; Cytidine triphosphate; Dihydroxyacetone phosphate; Glycerol 3-phosphate; Hydrogen Ion; Isoheptadecanoyl-CoA; Isotetradecanoyl-CoA; LysoPA(i-14:0/0:0); NAD; NADH; PA(i-14:0/i-17:0); PG(16:0/16:0); PGP(i-14:0/i-17:0); Phosphate; Pyrophosphate; Water

Reactions among these elements:
1. Dihydroxyacetone phosphate + NADH => Glycerol 3-phosphate + NAD; enzyme: Glycerol-3-phosphate dehydrogenase [NAD(+)], cytoplasmic (GPD1)
2. Isotetradecanoyl-CoA + Glycerol 3-phosphate => Coenzyme A + LysoPA(i-14:0/0:0); enzyme: Glycerol-3-phosphate acyltransferase (GPAM)
3. LysoPA(i-14:0/0:0) + Isoheptadecanoyl-CoA => PA(i-14:0/i-17:0) + Coenzyme A; enzyme: 1-Acyl-sn-glycerol-3-phosphate acyltransferase epsilon (AGPAT5)
4. Cytidine triphosphate + PA(i-14:0/i-17:0) => Pyrophosphate + CDP-DG(i-14:0/i-17:0); enzyme: Phosphatidate cytidylyltransferase 2 (CDS2)
5. CDP-DG(i-14:0/i-17:0) + Glycerol 3-phosphate => PGP(i-14:0/i-17:0) + Cytidine monophosphate; enzyme: CDP-diacylglycerol--glycerol-3-phosphate 3-phosphatidyltransferase, mitochondrial (PGS1)

References:
PMID 16678169, PMID 21173190, PMID 22409430, PMID 18238778